2015_04_30_model (marichards/methanococcus): Valine, leucine and isoleucine degradation
Organism: an organism or community that the file does not name
3 reactions and 1 gene.
The model file names no subsystems; reactions are grouped by the subsystem or pathway that their identifiers have in BiGG, VMH, KEGG or MetaCyc, so a group may be only a fragment of its pathway.

- 2-Oxoglutarate + L-Leucine <-> L-Glutamate + 4MOP in the cytosol. L-Leucine:2-oxoglutarate aminotransferase (EC 2.6.1.42, 2.6.1.6, 2.6.1.67), encoded by mmp0132.
- 2-Oxoglutarate + L-Isoleucine <-> L-Glutamate + 3MOP in the cytosol. L-Isoleucine:2-oxoglutarate aminotransferase (EC 2.6.1.42), encoded by mmp0132.
- 2-Oxoglutarate + L-Valine <-> 3-Methyl-2-oxobutanoate + L-Glutamate in the cytosol. L-Valine:2-oxoglutarate aminotransferase (EC 2.6.1.42, 2.6.1.6), encoded by mmp0132.